One subsystem of filtered-Reactions.tbl (DriesClose/Validation-PaRMMoSaHN), a genome-scale metabolic model of an organism or community that the file does not name: 8 reactions and 8 genes.

1. 10-Formyltetrahydrofolate:L-glutamate ligase (ADP-forming), EC 6.3.2.12
   ATP + L-Glutamate + 10-Formyltetrahydrofolate → Phosphate + H+ + ADP + 10-Formyl-THF-L-glutamate  (cytosol)
   Genes: HFBJIN_09220
   MetaNetX MNXR107108

2. 7,8-dihydropteroate:L-glutamate ligase (ADP-forming), EC 6.3.2.12
   ATP + L-Glutamate + Dihydropteroate → Phosphate + H+ + ADP + Dihydrofolate  (cytosol)
   Genes: HFBJIN_09220
   MetaNetX MNXR97403

3. 5,6,7,8-Tetrahydrofolate:NAD+ oxidoreductase, EC 1.5.1.3, 1.5.1.4
   NAD + Tetrahydrofolate ⇌ H+ + NADH + Dihydrofolate  (cytosol)
   Genes: HFBJIN_04165 or HFBJIN_23040 or HFBJIN_23890 or HFBJIN_24485 or HFBJIN_25490 or HFBJIN_25520 or HFBJIN_25625
   KEGG R00936; MetaNetX MNXR97402

4. 5,6,7,8-Tetrahydrofolate:NADP+ oxidoreductase, EC 1.5.1.3, 1.5.1.4
   NADP + Tetrahydrofolate ⇌ H+ + NADPH + Dihydrofolate  (cytosol)
   Genes: HFBJIN_04165 or HFBJIN_23040 or HFBJIN_23890 or HFBJIN_24485 or HFBJIN_25490 or HFBJIN_25520 or HFBJIN_25625
   KEGG R00939; MetaNetX MNXR97401

5. Dihydrofolate:NAD+ oxidoreductase, EC 1.5.1.3, 1.5.1.4
   NAD + Dihydrofolate ⇌ H+ + NADH + Folate  (cytosol)
   Genes: HFBJIN_04165 or HFBJIN_23040 or HFBJIN_23890 or HFBJIN_24485 or HFBJIN_25490 or HFBJIN_25520 or HFBJIN_25625
   KEGG R02235; MetaNetX MNXR97399

6. Dihydrofolate:NADP+ oxidoreductase, EC 1.5.1.3, 1.5.1.4
   H+ + NADPH + Folate → NADP + Dihydrofolate  (cytosol)
   Genes: HFBJIN_04165 or HFBJIN_23040 or HFBJIN_23890 or HFBJIN_24485 or HFBJIN_25490 or HFBJIN_25520 or HFBJIN_25625
   KEGG R02236; MetaNetX MNXR97400

7. 5,6,7,8-tetrahydrofolate:NADP+ oxidoreductase, EC 1.5.1.3, 1.5.1.4
   2 H+ + 2 NADPH + Folate → 2 NADP + Tetrahydrofolate  (cytosol)
   Genes: HFBJIN_04165 or HFBJIN_23040 or HFBJIN_23890 or HFBJIN_24485 or HFBJIN_25490 or HFBJIN_25520 or HFBJIN_25625
   KEGG R00940; MetaNetX MNXR104810

8. 5,6,7,8-Tetrahydrofolate:NAD+ oxidoreductase, EC 1.5.1.3, 1.5.1.4
   2 H+ + 2 NADH + Folate → 2 NAD + Tetrahydrofolate  (cytosol)
   Genes: HFBJIN_04165 or HFBJIN_23040 or HFBJIN_23890 or HFBJIN_24485 or HFBJIN_25490 or HFBJIN_25520 or HFBJIN_25625
   KEGG R00937; MetaNetX MNXR104809

Subsystem: tetrahydrofolate biosynthesis